SRR9220016.asm1 (Gibbons-Lab/2021_microbiome_course_data): Fatty Acid Degradation
Organism: an organism or community that the file does not name
7 reactions and 10 genes.
The model file names no subsystems; reactions are grouped by the subsystem or pathway that their identifiers have in BiGG, VMH, KEGG or MetaCyc, so a group may be only a fragment of its pathway.

1. Acyl-CoA dehydrogenase (butanoyl-CoA), EC 1.3.1.44, 1.3.1.9, 1.3.99.2
   Crotonoyl-CoA + H+ + NADH -> Butanoyl-CoA + NAD+  (cytosol)
   Genes: k141_90_215

2. Acyl-CoA dehydrogenase (hexanoyl-CoA), EC 1.3.1.44
   H+ + Trans-Hex-2-enoyl-CoA + NADH <-> Hexanoyl-CoA (n-C6:0CoA) + NAD+  (cytosol)
   Genes: k141_28_6 or k141_90_215

3. Acyl-CoA dehydrogenase (octanoyl-CoA), EC 1.3.99.3
   NAD+ + Octanoyl-CoA (n-C8:0CoA) <-> H+ + NADH + Trans-Oct-2-enoyl-CoA  (cytosol)
   Genes: k141_28_6 or k141_90_215

4. Fatty acid  CoA ligase  tetradecanoate
   ATP + CoA + Tetradecanoate (n-C14:0) -> AMP + Diphosphate + Tetradecanoyl-CoA (n-C14:0CoA)  (cytosol)
   Genes: k141_104_109 or k141_40_167 or k141_40_268 or k141_73_13 or k141_73_26

5. Acyl-CoA dehydrogenase (tetradecanoyl-CoA), EC 1.3.99.3
   NAD+ + Tetradecanoyl-CoA (n-C14:0CoA) <-> H+ + NADH + Trans-Tetradec-2-enoyl-CoA  (cytosol)
   Genes: k141_28_6 or k141_90_215

6. 3 hydroxyacyl CoA dehydratase  3 hydroxybutanoyl CoA
   (S)-3-Hydroxybutanoyl-CoA <-> (R)-3-Hydroxybutyryl-CoA  (cytosol)
   Genes: k141_104_90 or k141_47_5

7. R hydroxy acyl CoA thioesterase  C40
   (R)-3-Hydroxybutyryl-CoA + H2O -> (R)-3-Hydroxybutanoate + CoA + H+  (cytosol)
   Genes: k141_110_42

Genes: k141_90_215, k141_28_6, k141_104_109, k141_40_167, k141_40_268, k141_73_13, k141_73_26, k141_104_90, k141_47_5, k141_110_42